filtered-Reactions.tbl (DriesClose/Validation-PaRMMoSaHN): purine deoxyribonucleosides degradation I
Organism: an organism or community that the file does not name
13 reactions and 3 genes.

reaction | equation | compartment | EC | gene rule | PMID
rxn01137_c0: Adenosine aminohydrolase | H2O + H+ + Adenosine -> NH3 + Inosine | cytosol | 3.5.4.4 | EABAIN_01655 | -
rxn01358_c0: inosine:phosphate alpha-D-ribosyltransferase | Phosphate + Inosine <-> Ribose 1-phosphate + HYXN | cytosol | 2.4.2.1 | EABAIN_05330 | -
rxn01985_c0: Deoxyinosine:orthophosphate ribosyltransferase | Phosphate + Deoxyinosine <-> HYXN + deoxyribose-1-phosphate | cytosol | 2.4.2.2, 2.4.2.4 | EABAIN_05330 or EABAIN_07435 | -
rxn01446_c0: Deoxyguanosine:orthophosphate ribosyltransferase | Phosphate + Deoxyguanosine <-> Guanine + deoxyribose-1-phosphate | cytosol | 2.4.2.2, 2.4.2.4 | EABAIN_05330 or EABAIN_07435 | -
rxn01548_c0: guanosine:phosphate alpha-D-ribosyltransferase | Phosphate + Guanosine <-> Ribose 1-phosphate + Guanine | cytosol | 2.4.2.1 | EABAIN_05330 | -
rxn01138_c0: Adenosine:phosphate alpha-D-ribosyltransferase | Phosphate + Adenosine <-> Adenine + Ribose 1-phosphate | cytosol | 2.4.2.1 | EABAIN_05330 | -
rxn01859_c0: Deoxyadenosine:orthophosphate ribosyltransferase | Phosphate + Deoxyadenosine <-> Adenine + deoxyribose-1-phosphate | cytosol | 2.4.2.1 | EABAIN_05330 | -
rxn01799_c0: deoxyuridine:orthophosphate 2-deoxy-D-ribosyltransferase | Phosphate + Deoxyuridine <-> Uracil + deoxyribose-1-phosphate | cytosol | 2.4.2.2, 2.4.2.4 | EABAIN_05330 or EABAIN_07435 | -
rxn01684_c0: purine-nucleoside:phosphate ribosyltransferase | Phosphate + Nebularine <-> Ribose 1-phosphate + Purine | cytosol | 2.4.2.1 | EABAIN_05330 | -
rxn01646_c0: N-Ribosylnicotinamide:orthophosphate ribosyltransferase | Phosphate + N-Ribosylnicotinamide -> H+ + Ribose 1-phosphate + Nicotinamide | cytosol | 2.4.2.1 | EABAIN_05330 | -
rxn01647_c0: Nicotinate D-ribonucleoside:orthophosphate ribosyltransferase | Phosphate + Nicotinate D-ribonucleoside -> H+ + Ribose 1-phosphate + Niacin | cytosol | 2.4.2.1 | EABAIN_05330 | -
rxn01649_c0: Xanthosine:orthophosphate ribosyltransferase | Phosphate + Xanthosine -> Ribose 1-phosphate + XAN | cytosol | 2.4.2.1 | EABAIN_05330 | -
rxn01858_c0: Deoxyadenosine aminohydrolase | H2O + H+ + Deoxyadenosine -> NH3 + Deoxyinosine | cytosol | 3.5.4.4 | EABAIN_01655 | -

Genes: EABAIN_01655, EABAIN_05330, EABAIN_07435